AGORA2 Streptococcus agalactiae GB00923: Transport, extracellular (part 3 of 3)
Organism: Streptococcus agalactiae GB00923
470 reactions and 126 genes.

309. Transport of Ammonium ion (NH4tb), EC 3.2.1.18
   Ammonium [extracellular space] ⇌ Ammonium [cytosol]

310. Glucuronate transport in via proton symport Nisoldipine (M5) Glucuronide (NSLDP_M5_GLCt2)
   proton [extracellular space] + Nisoldipine (M5) Glucuronide [extracellular space] → proton [cytosol] + Nisoldipine (M5) Glucuronide [cytosol]

311. beta-glucuronidase reaction product export Nisoldipine (M5) (NSLDP_M5te)
   Nisoldipine (M5) [cytosol] → Nisoldipine (M5) [extracellular space]

312. Glucuronate transport in via proton symport Norverapamil Glucuronide (NVERP_GLCt2)
   proton [extracellular space] + Norverapamil Glucuronide [extracellular space] → proton [cytosol] + Norverapamil Glucuronide [cytosol]

313. beta-glucuronidase reaction product export Norverapamil (NVERPte)
   Norverapamil [cytosol] → Norverapamil [extracellular space]

314. Glucuronate transport in via proton symport N-Hydroxylated Phenacetin Glucuronide (N_OH_PHTN_GLCt2)
   N-Hydroxylated Phenacetin Glucuronide [extracellular space] + proton [extracellular space] → N-Hydroxylated Phenacetin Glucuronide [cytosol] + proton [cytosol]

315. beta-glucuronidase reaction product export N-Hydroxylated Phenacetin (N_OH_PHTNte)
   N-Hydroxylated Phenacetin [cytosol] → N-Hydroxylated Phenacetin [extracellular space]

316. O2 transport in via diffusion (O2t5i)
   O2 [extracellular space] → O2 [cytosol]

317. Glucuronate transport in via proton symport O-Desmethylepigalantamine Glucuronide (ODSM_EGLTMN_GLCt2)
   proton [extracellular space] + O-Desmethylepigalantamine Glucuronide [extracellular space] → proton [cytosol] + O-Desmethylepigalantamine Glucuronide [cytosol]

318. beta-glucuronidase reaction product export O-Desmethylepigalantamine (ODSM_EGLTMNte)
   O-Desmethylepigalantamine [cytosol] → O-Desmethylepigalantamine [extracellular space]

319. Glucuronate transport in via proton symport O-Desmethylgalantamine Glucuronide (ODSM_GLTMN_GLCt2)
   proton [extracellular space] + O-Desmethylgalantamine Glucuronide [extracellular space] → proton [cytosol] + O-Desmethylgalantamine Glucuronide [cytosol]

320. beta-glucuronidase reaction product export O-Desmethylgalantamine (ODSM_GLTMNte)
   O-Desmethylgalantamine [cytosol] → O-Desmethylgalantamine [extracellular space]

321. Glucuronate transport in via proton symport Etravarine Monohydroxylated Glucuronide (M7) (OH_ETR_GLCt2)
   proton [extracellular space] + Etravarine Monohydroxylated Glucuronide (M7) [extracellular space] → proton [cytosol] + Etravarine Monohydroxylated Glucuronide (M7) [cytosol]

322. beta-glucuronidase reaction product export Etravarine Monohydroxylated (M1  M2  M3) (OH_ETRte)
   Etravarine Monohydroxylated (M1, M2, M3) [cytosol] → Etravarine Monohydroxylated (M1, M2, M3) [extracellular space]

323. Glucuronate transport in via proton symport Phenobarbital O-Glucuronide (OH_PBL_GLCt2)
   proton [extracellular space] + Phenobarbital O-Glucuronide [extracellular space] → proton [cytosol] + Phenobarbital O-Glucuronide [cytosol]

324. beta-glucuronidase reaction product export P-Hydroxyphenobarbital (OH_PBLte)
   P-Hydroxyphenobarbital [cytosol] → P-Hydroxyphenobarbital [extracellular space]

325. Lead (Pb+2) ABC transporter (PBt)
   ATP [cytosol] + Water [cytosol] + Lead [cytosol] → ADP [cytosol] + proton [cytosol] + Lead [extracellular space] + hydrogenphosphate [cytosol]
   Genes: SAG0360_RS119425 or SAG0360_RS119415

326. L-phenylalanine reversible transport via proton symport (PHEt2r)
   proton [extracellular space] + L-phenylalanine [extracellular space] ⇌ proton [cytosol] + L-phenylalanine [cytosol]

327. Glucuronate transport in via proton symport 3-(3-Hydroxyphenyl)Propionate Glucuronide (PHPPA_GLCt2)
   proton [extracellular space] + 3-(3-Hydroxyphenyl)Propionate Glucuronide [extracellular space] → proton [cytosol] + 3-(3-Hydroxyphenyl)Propionate Glucuronide [cytosol]

328. beta-glucuronidase reaction product export 3-(3-hydroxyphenyl)propionate (PHPPAte)
   p-hydroxyphenylpropionic acid [cytosol] → p-hydroxyphenylpropionic acid [extracellular space]

329. Glucuronate transport in via proton symport Phenacetin Glucuronide (PHTN_GLCt2)
   proton [extracellular space] + Phenacetin Glucuronide [extracellular space] → proton [cytosol] + Phenacetin Glucuronide [cytosol]

330. phosphate transport via ABC system (PIabc), EC 3.6.3.27
   ATP [cytosol] + Water [cytosol] + hydrogenphosphate [extracellular space] → ADP [cytosol] + proton [cytosol] + 2 hydrogenphosphate [cytosol]
   Genes: (SAG0360_RS113690 or SAG0360_RS122420) and (SAG0360_RS113685 or SAG0360_RS122425) and (SAG0360_RS113680 or SAG0360_RS122430) and (SAG0360_RS122440 or SAG0360_RS122435 or SAG0360_RS113675)

331. Pantothenate transport via ECF transporter (PNTOabc)
   ATP [cytosol] + Water [cytosol] + (R)-Pantothenate [extracellular space] → ADP [cytosol] + proton [cytosol] + hydrogenphosphate [cytosol] + (R)-Pantothenate [cytosol]

332. Glucuronate transport in via proton symport Probenecid Acyl Beta-D-Glucuronide (PROB_GLCt2)
   proton [extracellular space] + Probenecid Acyl Beta-D-Glucuronide [extracellular space] → proton [cytosol] + Probenecid Acyl Beta-D-Glucuronide [cytosol]

333. beta-glucuronidase reaction product export Probenecid (PROBte)
   Probenecid [cytosol] → Probenecid [extracellular space]

334. Glucuronate transport in via proton symport Prontosil Glucuronide (PRONT_GLCt2)
   proton [extracellular space] + Prontosil Glucuronide [extracellular space] → proton [cytosol] + Prontosil Glucuronide [cytosol]

335. beta-glucuronidase reaction product export Prontosil (PRONTte)
   Prontosil [cytosol] → Prontosil [extracellular space]

336. Glucuronate transport in via proton symport Propranolol Glucuronide (PROPL_GLCt2)
   proton [extracellular space] + Propranolol Glucuronide [extracellular space] → proton [cytosol] + Propranolol Glucuronide [cytosol]

337. beta-glucuronidase reaction product export Propranolol (PROPLte)
   Propranolol [cytosol] → Propranolol [extracellular space]

338. L-proline transport via ABC system (PROabc)
   ATP [cytosol] + Water [cytosol] + L-proline [extracellular space] → ADP [cytosol] + proton [cytosol] + hydrogenphosphate [cytosol] + L-proline [cytosol]
   Genes: SAG0360_RS115735 or SAG0360_RS0111800

339. Glucuronate transport in via proton symport Paroxetine Mii Glucuronide (PRX_MII_GLCt2)
   proton [extracellular space] + Paroxetine Mii Glucuronide [extracellular space] → proton [cytosol] + Paroxetine Mii Glucuronide [cytosol]

340. beta-glucuronidase reaction product export Paroxetine Mii (PRX_MIIte)
   Paroxetine Mii [cytosol] → Paroxetine Mii [extracellular space]

341. Glucuronate transport in via proton symport Paroxetine Mi Glucuronide (PRX_MI_GLCt2)
   proton [extracellular space] + Paroxetine Mi Glucuronide [extracellular space] → proton [cytosol] + Paroxetine Mi Glucuronide [cytosol]

342. beta-glucuronidase reaction product export Paroxetine Mi (PRX_MIte)
   Paroxetine Mi [cytosol] → Paroxetine Mi [extracellular space]

343. Putrescine-ABC transport (PTRCabc), EC 3.6.3.31
   ATP [cytosol] + Water [cytosol] + Putrescine [extracellular space] → ADP [cytosol] + proton [cytosol] + hydrogenphosphate [cytosol] + Putrescine [cytosol]
   Genes: unknown gene and SAG0360_RS122505 and unknown genes and SAG0360_RS122515 and SAG0360_RS122510 and SAG0360_RS122500

344. Glucuronate transport in via proton symport pitavastatin-glucuronide (PTVSTGLUCt2)
   proton [extracellular space] + pitavastatin-glucuronide [extracellular space] → proton [cytosol] + pitavastatin-glucuronide [cytosol]

345. beta-glucuronidase reaction product export pitavastatin (PTVSTte)
   pitavastatin [cytosol] → pitavastatin [extracellular space]

346. Glucuronate transport in via proton symport pravastatin glucuronide (PVSGLUCt2)
   proton [extracellular space] + pravastatin glucuronide [extracellular space] → proton [cytosol] + pravastatin glucuronide [cytosol]

347. beta-glucuronidase reaction product export pravastatin (PVSte)
   pravastatin [cytosol] → pravastatin [extracellular space]

348. Ubiquinone-8 uptake via ABC transporter (Q8abc)
   ATP [cytosol] + Water [cytosol] + Ubiquinone-8 [extracellular space] → ADP [cytosol] + proton [cytosol] + hydrogenphosphate [cytosol] + Ubiquinone-8 [cytosol]

349. Glucuronate transport in via proton symport Lactam N-Glucuronide Of R406 (R406_GLCt2)
   proton [extracellular space] + Lactam N-Glucuronide Of R406 [extracellular space] → proton [cytosol] + Lactam N-Glucuronide Of R406 [cytosol]

350. beta-glucuronidase reaction product export R406 (R406te)
   R406 [cytosol] → R406 [extracellular space]

351. Glucuronate transport in via proton symport Glucuronide R529 (R529_GLCt2)
   proton [extracellular space] + Glucuronide R529 [extracellular space] → proton [cytosol] + Glucuronide R529 [cytosol]

352. beta-glucuronidase reaction product export R529 (R529te)
   R529 [cytosol] → R529 [extracellular space]

353. beta-glucuronidase reaction product export regorafenib (REGFNBte)
   Regorafenib [cytosol] → Regorafenib [extracellular space]

354. Glucuronate transport in via proton symport Repaglinide Acyl-Beta-D-Glucuronide (REP_GLCt2)
   proton [extracellular space] + Repaglinide Acyl-Beta-D-Glucuronide [extracellular space] → proton [cytosol] + Repaglinide Acyl-Beta-D-Glucuronide [cytosol]

355. beta-glucuronidase reaction product export Repaglinide (REPte)
   Repaglinide [cytosol] → Repaglinide [extracellular space]

356. riboflavin transport in via proton symport reversible (RIBFLVt2r)
   proton [extracellular space] + Riboflavin [extracellular space] ⇌ proton [cytosol] + Riboflavin [cytosol]
   Genes: SAG0360_RS117710

357. Glucuronate transport in via proton symport SKF 104557 Carbamyl Glucuronide (RPN_104557_CB_GLCt2)
   proton [extracellular space] + SKF 104557 Carbamyl Glucuronide [extracellular space] → proton [cytosol] + SKF 104557 Carbamyl Glucuronide [cytosol]

358. beta-glucuronidase reaction product export SKF 104557  (N-Despropyl Ropinirole) (RPN_104557te)
   SKF 104557 (N-Despropyl Ropinirole) [cytosol] → SKF 104557 (N-Despropyl Ropinirole) [extracellular space]

359. Glucuronate transport in via proton symport SKF 96990 Glucuronide (RPN_96990_GLCt2)
   proton [extracellular space] + SKF 96990 Glucuronide [extracellular space] → proton [cytosol] + SKF 96990 Glucuronide [cytosol]

360. beta-glucuronidase reaction product export SKF 96990 (RPN_96990te)
   SKF 96990 [cytosol] → SKF 96990 [extracellular space]

361. Glucuronate transport in via proton symport SKF 89124 Glucuronide (RPN_OH_GLCt2)
   proton [extracellular space] + SKF 89124 Glucuronide [extracellular space] → proton [cytosol] + SKF 89124 Glucuronide [cytosol]

362. beta-glucuronidase reaction product export Hydroxy Ropinirole (RPN_OHte)
   Hydroxy Ropinirole [cytosol] → Hydroxy Ropinirole [extracellular space]

363. Glucuronate transport in via proton symport rosuvastatin-glucuronide (RSVGLUCt2)
   proton [extracellular space] + rosuvastatin-glucuronide [extracellular space] → proton [cytosol] + rosuvastatin-glucuronide [cytosol]

364. beta-glucuronidase reaction product export rosuvastatin (RSVte)
   rosuvastatin [cytosol] → rosuvastatin [extracellular space]

365. Glucuronate transport in via proton symport R-6-Hydroxywarfarin Glucuronate (R_6OH_WARF_GLCt2)
   R-6-Hydroxywarfarin Glucuronate [extracellular space] + proton [extracellular space] → R-6-Hydroxywarfarin Glucuronate [cytosol] + proton [cytosol]

366. beta-glucuronidase reaction product export R-6-Hydroxywarfarin (R_6OH_WARFte)
   R-6-Hydroxywarfarin [cytosol] → R-6-Hydroxywarfarin [extracellular space]

367. Glucuronate transport in via proton symport R-7-Hydroxy Warfarin Glucuronate (R_7OH_WARF_GLCt2)
   R-7-Hydroxy Warfarin Glucuronate [extracellular space] + proton [extracellular space] → R-7-Hydroxy Warfarin Glucuronate [cytosol] + proton [cytosol]

368. beta-glucuronidase reaction product export R-7-Hydroxywarfarin (R_7OH_WARFte)
   R-7-Hydroxywarfarin [cytosol] → R-7-Hydroxywarfarin [extracellular space]

369. Glucuronate transport in via proton symport R-8-Hydroxywarfarin Glucuronate (R_8OH_WARF_GLCt2)
   R-8-Hydroxywarfarin Glucuronate [extracellular space] + proton [extracellular space] → R-8-Hydroxywarfarin Glucuronate [cytosol] + proton [cytosol]

370. beta-glucuronidase reaction product export R-8-Hydroxywarfarin (R_8OH_WARFte)
   R-8-Hydroxywarfarin [cytosol] → R-8-Hydroxywarfarin [extracellular space]

371. salicin transport via PEP:Pyr PTS (SALCpts)
   Phosphoenolpyruvate [cytosol] + Salicin [extracellular space] → Pyruvate [cytosol] + Salicin 6-phosphate [cytosol]
   Genes: (SAG0360_RS114550 or SAG0360_RS118725) and (SAG0360_RS114550 or SAG0360_RS118725) and SAG0360_RS114705 and (SAG0360_RS114550 or SAG0360_RS118725) and unknown gene

372. D sorbitol transport via PEPPyr PTS (SBTpts)
   Phosphoenolpyruvate [cytosol] + D-glucitol [extracellular space] → Pyruvate [cytosol] + D-Sorbitol 6-phosphate [cytosol]
   Genes: unknown genes and SAG0360_RS114705

373. beta-glucuronidase reaction product export Sb-611855 (Intermediate Of M3) (SB_611855te)
   Sb-611855 (Intermediate Of M3) [cytosol] → Sb-611855 (Intermediate Of M3) [extracellular space]

374. beta-glucuronidase reaction product export Sb_Y (Intermediate Of M4) (SB_Yte)
   Sb_Y (Intermediate Of M4) [cytosol] → Sb_Y (Intermediate Of M4) [extracellular space]

375. Glucuronate transport in via proton symport SCH 488128 (SCH_488128t2)
   proton [extracellular space] + SCH 488128 [extracellular space] → proton [cytosol] + SCH 488128 [cytosol]

376. Glucuronate transport in via proton symport SCH 57871 Glucuronide (SCH_57871_GLCt2)
   proton [extracellular space] + SCH 57871 Glucuronide [extracellular space] → proton [cytosol] + SCH 57871 Glucuronide [cytosol]

377. beta-glucuronidase reaction product export SCH 57871 (SCH_57871te)
   SCH 57871 [cytosol] → SCH 57871 [extracellular space]

378. L-serine reversible transport via proton symport (SERt2r)
   proton [extracellular space] + L-serine [extracellular space] ⇌ proton [cytosol] + L-serine [cytosol]

379. Glucuronate transport in via proton symport Nw 1689 Acyl Glucuronide (SFND_1689_GLCt2)
   proton [extracellular space] + Nw 1689 Acyl Glucuronide [extracellular space] → proton [cytosol] + Nw 1689 Acyl Glucuronide [cytosol]

380. beta-glucuronidase reaction product export Nw 1689 (N-Dealkylated Safinamide) (SFND_1689te)
   Nw 1689 (N-Dealkylated Safinamide) [cytosol] → Nw 1689 (N-Dealkylated Safinamide) [extracellular space]

381. Glucuronate transport in via proton symport Sulfathiazole Glucuronide (SFTZ_GLCt2)
   proton [extracellular space] + Sulfathiazole Glucuronide [extracellular space] → proton [cytosol] + Sulfathiazole Glucuronide [cytosol]

382. beta-glucuronidase reaction product export Sulfathiazole (SFTZte)
   Sulfathiazole [cytosol] → Sulfathiazole [extracellular space]

383. Glucuronate transport in via proton symport simvastatin-acyl-glucuronide (SIMVGLUCt2)
   proton [extracellular space] + simvastatin-acyl-glucuronide [extracellular space] → proton [cytosol] + simvastatin-acyl-glucuronide [cytosol]

384. Glucuronate transport in via proton symport 2-Sulfamoylacetylphenol Glucuronide (SMAP_GLCt2)
   proton [extracellular space] + 2-Sulfamoylacetylphenol Glucuronide [extracellular space] → proton [cytosol] + 2-Sulfamoylacetylphenol Glucuronide [cytosol]

385. beta-glucuronidase reaction product export 2-Sulfamoylacetylphenol (SMAPte)
   2-Sulfamoylacetylphenol [cytosol] → 2-Sulfamoylacetylphenol [extracellular space]

386. beta-glucuronidase reaction product export simvastatin dihydroxy acid form (SMVACIDte)
   simvastatin dihydroxy acid form [cytosol] → simvastatin dihydroxy acid form [extracellular space]

387. Glucuronate transport in via proton symport SN38 glucuronide (SN38Gt2)
   proton [extracellular space] + SN38 glucuronide [extracellular space] → proton [cytosol] + SN38 glucuronide [cytosol]

388. beta-glucuronidase reaction product export SN-38 (active metabolite of irinotecan) (SN38te)
   SN-38 [cytosol] → SN-38 [extracellular space]

389. sulfate transport in via proton symport (SO4t2)
   proton [extracellular space] + sulfate [extracellular space] ⇌ proton [cytosol] + sulfate [cytosol]

390. spermidine transport via ABC system (SPMDabc), EC 3.6.3.31
   ATP [cytosol] + Water [cytosol] + Spermidine [extracellular space] → ADP [cytosol] + proton [cytosol] + hydrogenphosphate [cytosol] + Spermidine [cytosol]
   Genes: SAG0360_RS122505 and unknown genes and SAG0360_RS122515 and SAG0360_RS122510 and SAG0360_RS122500 and unknown gene

391. Glucuronate transport in via proton symport Sulfinpyrazone Glucuronide (SPZ_GLCt2)
   proton [extracellular space] + Sulfinpyrazone Glucuronide [extracellular space] → proton [cytosol] + Sulfinpyrazone Glucuronide [cytosol]

392. Glucuronate transport in via proton symport Sulfinpyrazone Sulfone Glucuronide (SPZ_SFN_GLCt2)
   proton [extracellular space] + Sulfinpyrazone Sulfone Glucuronide [extracellular space] → proton [cytosol] + Sulfinpyrazone Sulfone Glucuronide [cytosol]

393. beta-glucuronidase reaction product export Sulfinpyrazone Sulfone (SPZ_SFNte)
   Sulfinpyrazone Sulfone [cytosol] → Sulfinpyrazone Sulfone [extracellular space]

394. beta-glucuronidase reaction product export Sulfinpyrazone (SPZte)
   Sulfinpyrazone [cytosol] → Sulfinpyrazone [extracellular space]

395. Glucuronate transport in via proton symport Sitagliptin M3 (Ether Glucuronide Conjugate Of A Hydroxylated Derivative) (STG_M3t2)
   proton [extracellular space] + Sitagliptin M3 (Ether Glucuronide Conjugate Of A Hydroxylated Derivative) [extracellular space] → proton [cytosol] + Sitagliptin M3 (Ether Glucuronide Conjugate Of A Hydroxylated Derivative) [cytosol]

396. Glucuronate transport in via proton symport Sitagliptin M4 (N-Carbomyl Glucuronide Conjugate) (STG_M4t2)
   proton [extracellular space] + Sitagliptin M4 (N-Carbomyl Glucuronide Conjugate) [extracellular space] → proton [cytosol] + Sitagliptin M4 (N-Carbomyl Glucuronide Conjugate) [cytosol]

397. beta-glucuronidase reaction product export Sitagliptin (STGte)
   Sitagliptin [cytosol] → Sitagliptin [extracellular space]

398. Succinate transport via diffusion (SUCCt)
   Succinate [cytosol] ⇌ Succinate [extracellular space]

399. sucrose transport via PEP:Pyr PTS (SUCpts), EC 2.7.1.69
   Phosphoenolpyruvate [cytosol] + Sucrose [extracellular space] → Pyruvate [cytosol] + Sucrose 6-phosphate [cytosol]
   Genes: SAG0360_RS120890 and SAG0360_RS114705 and SAG0360_RS120890 and unknown gene

400. Glucuronate transport in via proton symport S-4-Hydroxywarfarin Glucuronate (S_4OH_WARF_GLCt2)
   S-4-Hydroxywarfarin Glucuronate [extracellular space] + proton [extracellular space] → S-4-Hydroxywarfarin Glucuronate [cytosol] + proton [cytosol]

401. beta-glucuronidase reaction product export S-4-Hydroxywarfarin (S_4OH_WARFte)
   S-4-Hydroxywarfarin [cytosol] → S-4-Hydroxywarfarin [extracellular space]

402. Glucuronate transport in via proton symport S-6-Hydroxywarfarin Glucuronate (S_6OH_WARF_GLCt2)
   S-6-Hydroxywarfarin Glucuronate [extracellular space] + proton [extracellular space] → S-6-Hydroxywarfarin Glucuronate [cytosol] + proton [cytosol]

403. beta-glucuronidase reaction product export S-6-Hydroxywarfarin (S_6OH_WARFte)
   S-6-Hydroxywarfarin [cytosol] → S-6-Hydroxywarfarin [extracellular space]

404. Glucuronate transport in via proton symport N-(2-Methyl-3-Chlorophenyl)-Anthranilic Acid (TATt2)
   proton [extracellular space] + N-(2-Methyl-3-Chlorophenyl)-Anthranilic Acid [extracellular space] → proton [cytosol] + N-(2-Methyl-3-Chlorophenyl)-Anthranilic Acid [cytosol]

405. Glucuronate transport in via proton symport Troglitazone Glucuronide (TGZ_GLCt2)
   proton [extracellular space] + Troglitazone Glucuronide [extracellular space] → proton [cytosol] + Troglitazone Glucuronide [cytosol]

406. beta-glucuronidase reaction product export Troglitazone (TGZte)
   Troglitazone [cytosol] → Troglitazone [extracellular space]

407. thiamine transport via ABC system (THMabc)
   ATP [cytosol] + Water [cytosol] + Thiamin [extracellular space] → ADP [cytosol] + proton [cytosol] + hydrogenphosphate [cytosol] + Thiamin [cytosol]
   Genes: 1154951.3.1654.peg

408. L-threonine reversible transport via proton symport (THRt2r)
   proton [extracellular space] + L-threonine [extracellular space] ⇌ proton [cytosol] + L-threonine [cytosol]

409. beta-glucuronidase reaction product export thiomethyl-sulphoxide-conjugate-acetaminophen (THSACMPte)
   thiomethyl-sulphoxide-conjugate-acetaminophen [cytosol] → thiomethyl-sulphoxide-conjugate-acetaminophen [extracellular space]

410. beta-glucuronidase reaction product export Tolfenamic Acid 1A (TLF_A_1Ate)
   Tolfenamic Acid 1A [cytosol] → Tolfenamic Acid 1A [extracellular space]

411. beta-glucuronidase reaction product export Tolfenamic Acid 1B (TLF_A_1Bte)
   Tolfenamic Acid 1B [cytosol] → Tolfenamic Acid 1B [extracellular space]

412. beta-glucuronidase reaction product export Tolfenamic Acid 1X (TLF_A_1Xte)
   Tolfenamic Acid 1X [cytosol] → Tolfenamic Acid 1X [extracellular space]

413. beta-glucuronidase reaction product export Tolfenamic Acid 2A (TLF_A_2Ate)
   Tolfenamic Acid 2A [cytosol] → Tolfenamic Acid 2A [extracellular space]

414. beta-glucuronidase reaction product export Tolfenamic Acid 2 (TLF_A_2te)
   Tolfenamic Acid 2 [cytosol] → Tolfenamic Acid 2 [extracellular space]

415. beta-glucuronidase reaction product export Tolfenamic Acid 3 (TLF_A_3te)
   Tolfenamic Acid 3 [cytosol] → Tolfenamic Acid 3 [extracellular space]

416. beta-glucuronidase reaction product export Tolfenamic Acid 4 (TLF_A_4te)
   Tolfenamic Acid 4 [cytosol] → Tolfenamic Acid 4 [extracellular space]

417. Glucuronate transport in via proton symport N-(2-Hydroxymethyl-3-Chlorophenyl)-Anthranilic Acid (TLF_A_M1t2)
   proton [extracellular space] + N-(2-Hydroxymethyl-3-Chlorophenyl)-Anthranilic Acid [extracellular space] → proton [cytosol] + N-(2-Hydroxymethyl-3-Chlorophenyl)-Anthranilic Acid [cytosol]

418. Glucuronate transport in via proton symport N-(2-Hydroxymethyl-3-Chloro-4-Hydroxyphenyl)-Anthranilic Acid (TLF_A_M2t2)
   proton [extracellular space] + N-(2-Hydroxymethyl-3-Chloro-4-Hydroxyphenyl)-Anthranilic Acid [extracellular space] → proton [cytosol] + N-(2-Hydroxymethyl-3-Chloro-4-Hydroxyphenyl)-Anthranilic Acid [cytosol]

419. Glucuronate transport in via proton symport N-(2-Formyl-3-Chlorophenyl) Anthranilic Acid (TLF_A_M3t2)
   proton [extracellular space] + N-(2-Formyl-3-Chlorophenyl) Anthranilic Acid [extracellular space] → proton [cytosol] + N-(2-Formyl-3-Chlorophenyl) Anthranilic Acid [cytosol]

420. Glucuronate transport in via proton symport Tolfenamic Acid M4A (TLF_A_M4At2)
   proton [extracellular space] + Tolfenamic Acid M4A [extracellular space] → proton [cytosol] + Tolfenamic Acid M4A [cytosol]

421. Glucuronate transport in via proton symport N-(2-Methyl-3- Chloro-4-Hydroxyphenyl)-Anthranilic Acid (TLF_A_M4t2)
   proton [extracellular space] + N-(2-Methyl-3- Chloro-4-Hydroxyphenyl)-Anthranilic Acid [extracellular space] → proton [cytosol] + N-(2-Methyl-3- Chloro-4-Hydroxyphenyl)-Anthranilic Acid [cytosol]

422. Glucuronate transport in via proton symport Tolfenamic Acid M5A (TLF_A_M5At2)
   proton [extracellular space] + Tolfenamic Acid M5A [extracellular space] → proton [cytosol] + Tolfenamic Acid M5A [cytosol]

423. Glucuronate transport in via proton symport Tolfenamic Acid M5B (TLF_A_M5Bt2)
   proton [extracellular space] + Tolfenamic Acid M5B [extracellular space] → proton [cytosol] + Tolfenamic Acid M5B [cytosol]

424. Glucuronate transport in via proton symport N-(2-Carboxy-3-Chlorophenyl)-Anthranilic Acid (TLF_A_M6t2)
   proton [extracellular space] + N-(2-Carboxy-3-Chlorophenyl)-Anthranilic Acid [extracellular space] → proton [cytosol] + N-(2-Carboxy-3-Chlorophenyl)-Anthranilic Acid [cytosol]

425. Glucuronate transport in via proton symport N-(2-Methyl-3-Chloro-4-Metoxyphenyl)-Anthranilic Acid (TLF_A_M9t2)
   proton [extracellular space] + N-(2-Methyl-3-Chloro-4-Metoxyphenyl)-Anthranilic Acid [extracellular space] → proton [cytosol] + N-(2-Methyl-3-Chloro-4-Metoxyphenyl)-Anthranilic Acid [cytosol]

426. beta-glucuronidase reaction product export Tolfenamic Acid (TLF_Ate)
   Tolfenamic Acid [cytosol] → Tolfenamic Acid [extracellular space]

427. Glucuronate transport in via proton symport Telmisartan Glucuronide (TLMS_GLCt2)
   proton [extracellular space] + Telmisartan Glucuronide [extracellular space] → proton [cytosol] + Telmisartan Glucuronide [cytosol]

428. beta-glucuronidase reaction product export Telmisartan (TLMSte)
   Telmisartan [cytosol] → Telmisartan [extracellular space]

429. beta-glucuronidase reaction product export thiomethyl-conjugate-acetaminophen (TMACMPte)
   thiomethyl-conjugate-acetaminophen [cytosol] → thiomethyl-conjugate-acetaminophen [extracellular space]

430. Glucuronate transport in via proton symport Tolcapone N-Acetyl Amino Glucuronide (TOLCP_AC_GLCt2)
   proton [extracellular space] + Tolcapone N-Acetyl Amino Glucuronide [extracellular space] → proton [cytosol] + Tolcapone N-Acetyl Amino Glucuronide [cytosol]

431. beta-glucuronidase reaction product export Tolcapone N-Acetyl Amino Metabolite (TOLCP_ACte)
   Tolcapone N-Acetyl Amino Metabolite [cytosol] → Tolcapone N-Acetyl Amino Metabolite [extracellular space]

432. Glucuronate transport in via proton symport Tolcapone Amine Glucuronide (TOLCP_AM_GLCt2)
   proton [extracellular space] + Tolcapone Amine Glucuronide [extracellular space] → proton [cytosol] + Tolcapone Amine Glucuronide [cytosol]

433. beta-glucuronidase reaction product export Tolcapone Amine Derivative (TOLCP_AMte)
   Tolcapone Amine Derivative [cytosol] → Tolcapone Amine Derivative [extracellular space]

434. Glucuronate transport in via proton symport Tolcapone 3-Beta-D-Glucuronide (TOLCP_GLCt2)
   proton [extracellular space] + Tolcapone 3-Beta-D-Glucuronide [extracellular space] → proton [cytosol] + Tolcapone 3-Beta-D-Glucuronide [cytosol]

435. beta-glucuronidase reaction product export Tolcapone?è (TOLCPte)
   Tolcapone [cytosol] → Tolcapone [extracellular space]

436. beta-glucuronidase reaction product export Tempol Hydroxylamine (TPNOHte)
   Tempol Hydroxylamine [cytosol] → Tempol Hydroxylamine [extracellular space]

437. Glucuronate transport in via proton symport Tempol 1-O-Glucuronide And 4-O-Glucoside (TPNO_1GLC_4Gt2)
   proton [extracellular space] + Tempol 1-O-Glucuronide And 4-O-Glucoside [extracellular space] → proton [cytosol] + Tempol 1-O-Glucuronide And 4-O-Glucoside [cytosol]

438. Glucuronate transport in via proton symport Tempol 4-O-Glucuronide (TPNO_4GLCt2)
   proton [extracellular space] + Tempol 4-O-Glucuronide [extracellular space] → proton [cytosol] + Tempol 4-O-Glucuronide [cytosol]

439. beta-glucuronidase reaction product export Tempol 4-O-Glucoside (TPNO_4Gte)
   Tempol 4-O-Glucoside [cytosol] → Tempol 4-O-Glucoside [extracellular space]

440. trehalose transport via PEP:Pyr PTS (TREpts), EC 2.7.1.69
   Phosphoenolpyruvate [cytosol] + Trehalose [extracellular space] → Pyruvate [cytosol] + alpha,alpha-Trehalose 6-phosphate [cytosol]
   Genes: SAG0360_RS121765 and SAG0360_RS114705 and unknown gene and SAG0360_RS121765

441. L-tryptophan reversible transport via proton symport (TRPt2r)
   proton [extracellular space] + L-tryptophan [extracellular space] ⇌ proton [cytosol] + L-tryptophan [cytosol]

442. Glucuronate transport in via proton symport thiomethyl-sulphoxide-acetaminophen-glucuronide (TSACMGLUCt2)
   proton [extracellular space] + thiomethyl-sulphoxide-acetaminophen-glucuronide [extracellular space] → proton [cytosol] + thiomethyl-sulphoxide-acetaminophen-glucuronide [cytosol]

443. L-tyrosine reversible transport via proton symport (TYRt2r)
   proton [extracellular space] + L-tyrosine [extracellular space] ⇌ proton [cytosol] + L-tyrosine [cytosol]

444. uracil transport in via proton symport (URAt2)
   proton [extracellular space] + uracil [extracellular space] → proton [cytosol] + uracil [cytosol]
   Genes: SAG0360_RS116255

445. L-valine transport via ABC system (VALabc)
   ATP [cytosol] + Water [cytosol] + L-valine [extracellular space] → ADP [cytosol] + proton [cytosol] + hydrogenphosphate [cytosol] + L-valine [cytosol]
   Genes: 1154951.3.243_22.peg or 1154951.3.244_23.peg or 1154951.3.245_26.peg or 1154951.3.246_25.peg or 1154951.3.247_24.peg

446. L-Valine Transport via Diffusion (Extracellular to Cytosol) (VALtec)
   L-valine [extracellular space] ⇌ L-valine [cytosol]
   Genes: 1154951.3.2214_29.peg

447. L valine transport in via proton symport (VALt2)
   proton [extracellular space] + L-valine [extracellular space] → proton [cytosol] + L-valine [cytosol]
   Genes: SAG0360_RS120635 or SAG0360_RS116385

448. L-Valine Transport in via Sodium Symport (VALt4)
   Sodium [extracellular space] + L-valine [extracellular space] → Sodium [cytosol] + L-valine [cytosol]
   Genes: 1154951.3.439_27.peg

449. xanthine transport in via proton symport (XANt2)
   proton [extracellular space] + Xanthine [extracellular space] → proton [cytosol] + Xanthine [cytosol]
   Genes: 1154951.3.18.peg

450. Major Facilitator(MFS) TCDB:2.A.1.14.6 (r2137)
   Chloride [extracellular space] ⇌ Chloride [cytosol]
   Genes: SAG0360_RS112890 or SAG0360_RS116080

451. 7-Aminoclonazepam transport, reversible, hypothetical reaction (t7ACZP)
   7-Aminoclonazepam [extracellular space] ⇌ 7-Aminoclonazepam [cytosol]

452. 7-Amino Nitrozepam transport, reversible, hypothetical reaction (tANZP)
   7-Amino Nitrozepam [extracellular space] ⇌ 7-Amino Nitrozepam [cytosol]

453. Clonazepam transport, reversible, hypothetical reaction (tCZP)
   Clonazepam [extracellular space] ⇌ Clonazepam [cytosol]

454. Transport of 1,4-Dihydroxy-2-naphthoate, hypothetical reaction (tDHNA)
   1,4-Dihydroxy-2-naphthoate [extracellular space] ⇌ 1,4-Dihydroxy-2-naphthoate [cytosol]

455. Nitrosochloramphenicol transport, reversible, hypothetical reaction (tNCAP)
   Nitrosochloramphenicol [extracellular space] ⇌ Nitrosochloramphenicol [cytosol]

456. Nitrazepam transport, reversible, hypothetical reaction (tNZP)
   Nitrazepam, Benzalin, Neozepam [extracellular space] ⇌ Nitrazepam, Benzalin, Neozepam [cytosol]

457. beta-glucuronidase reaction product export Chloramphenicol (CHLPHNCLte)
   Chloramphenicol [cytosol] → Chloramphenicol [extracellular space]

458. Chloramphenicol transport, reversible, hypothetical reaction (tCAP)
   Chloramphenicol [extracellular space] ⇌ Chloramphenicol [cytosol]

459. Copper transport via ABC system (Cuabc), EC 3.6.3.4
   ATP [cytosol] + Cu2+ [extracellular space] + Water [cytosol] → ADP [cytosol] + Cu2+ [cytosol] + proton [cytosol] + hydrogenphosphate [cytosol]
   Genes: SAG0360_RS119415 or WP_001245437.1 or SAG0360_RS119425 or SAG0360_RS120240

460. Copper export via ATPase (Cut1), EC 3.6.3, 3.6.3.4
   ATP [cytosol] + Cu2+ [cytosol] + Water [cytosol] → ADP [cytosol] + Cu2+ [extracellular space] + proton [cytosol] + hydrogenphosphate [cytosol]
   Genes: WP_001245437.1 or SAG0360_RS119425 or SAG0360_RS119415 or SAG0360_RS120240

461. Glucuronate transport in via proton symport Hesperetin 3-O-Glucuronide (Aglycone Of Hesperidin) (HST_3_GLCt2)
   proton [extracellular space] + Hesperetin 3-O-Glucuronide (Aglycone Of Hesperidin) [extracellular space] → proton [cytosol] + Hesperetin 3-O-Glucuronide (Aglycone Of Hesperidin) [cytosol]

462. beta-glucuronidase reaction product export Hesperetin 3-O-Glucuronide (Aglycone Of Hesperidin) (HST_3_GLCte)
   Hesperetin 3-O-Glucuronide (Aglycone Of Hesperidin) [cytosol] → Hesperetin 3-O-Glucuronide (Aglycone Of Hesperidin) [extracellular space]

463. Glucuronate transport in via proton symport Hesperetin 7-O-Glucuronide (Aglycone Of Hesperidin) (HST_7_GLCt2)
   proton [extracellular space] + Hesperetin 7-O-Glucuronide (Aglycone Of Hesperidin) [extracellular space] → proton [cytosol] + Hesperetin 7-O-Glucuronide (Aglycone Of Hesperidin) [cytosol]

464. beta-glucuronidase reaction product export Hesperetin 7-O-Glucuronide (Aglycone Of Hesperidin) (HST_7_GLCte)
   Hesperetin 7-O-Glucuronide (Aglycone Of Hesperidin) [cytosol] → Hesperetin 7-O-Glucuronide (Aglycone Of Hesperidin) [extracellular space]

465. magnesium transport via ABC system (MG2abc), EC 3.6.3.2
   ATP [cytosol] + Water [cytosol] + magnesium [extracellular space] → ADP [cytosol] + proton [cytosol] + magnesium [cytosol] + hydrogenphosphate [cytosol]

466. magnesium transport in/out via permease (no H+) (MGt5)
   magnesium [cytosol] ⇌ magnesium [extracellular space]
   Genes: (WP_000812121.1 or QOR44_RS04195) or (SAG0360_RS112445 or SAG0360_RS120960 or SAG0360_RS114960)

467. D-ribose transport out via ABC system (RIBABCte)
   ATP [cytosol] + Water [cytosol] + D-ribose [cytosol] → ADP [cytosol] + proton [cytosol] + hydrogenphosphate [cytosol] + D-ribose [extracellular space]
   Genes: SAG0360_RS116965 and SAG0360_RS116955 and SAG0360_RS116950 and SAG0360_RS116960

468. D-ribose transport via ABC system (RIBabc), EC 3.6.3.17
   ATP [cytosol] + Water [cytosol] + D-ribose [extracellular space] → ADP [cytosol] + proton [cytosol] + hydrogenphosphate [cytosol] + D-ribose [cytosol]
   Genes: SAG0360_RS116955 and SAG0360_RS116950 and SAG0360_RS116960 and SAG0360_RS116965

469. Glucuronate transport in via proton symport N-(2-Methyl-3-Chloro-5-Hydroxyphenyl)-Anthranilic Acid (TLF_A_M5t2)
   proton [extracellular space] + N-(2-Methyl-3-Chloro-5-Hydroxyphenyl)-Anthranilic Acid [extracellular space] → proton [cytosol] + N-(2-Methyl-3-Chloro-5-Hydroxyphenyl)-Anthranilic Acid [cytosol]

470. beta-glucuronidase reaction product export N-(2-Methyl-3-Chloro-5-Hydroxyphenyl)-Anthranilic Acid (TLF_A_M5te)
   N-(2-Methyl-3-Chloro-5-Hydroxyphenyl)-Anthranilic Acid [cytosol] → N-(2-Methyl-3-Chloro-5-Hydroxyphenyl)-Anthranilic Acid [extracellular space]